One subsystem of DBVPG1788 (cdanielmachado/yeast_36_strains), a genome-scale metabolic model of Saccharomyces cerevisiae S288C: 35 reactions and 10 genes.
The model file names no subsystems; reactions are grouped by the subsystem or pathway that their identifiers have in BiGG, VMH, KEGG or MetaCyc, so a group may be only a fragment of its pathway.

reaction | equation | compartment | EC | gene rule | PMID
Acyl CoA oxidase  decanoyl CoA   peroxisomal | Decanoyl-CoA (n-C10:0CoA) + O2 -> Trans-Dec-2-enoyl-CoA + Hydrogen peroxide | peroxisome/glyoxysome | - | POX1 | -
3 hydroxyacyl CoA dehydratase  3 hydroxydecanoyl CoA   peroxisomal | (S)-3-Hydroxydecanoyl-CoA <-> Trans-Dec-2-enoyl-CoA + H2O | peroxisome/glyoxysome | 4.2.1.17, 4.2.1.74 | FOX2 | -
Acyl CoA oxidase  dodecanoyl CoA   peroxisomal | Dodecanoyl-CoA (n-C12:0CoA) + O2 -> Trans-Dodec-2-enoyl-CoA + Hydrogen peroxide | peroxisome/glyoxysome | - | POX1 | -
3 hydroxyacyl CoA dehydratase  3 hydroxydodecanoyl CoA   peroxisomal | (S)-3-Hydroxydodecanoyl-CoA <-> Trans-Dodec-2-enoyl-CoA + H2O | peroxisome/glyoxysome | 4.2.1.17, 4.2.1.74 | FOX2 | -
Acyl CpA oxidase  tetradecanoyl CoA   peroxisomal | O2 + Tetradecanoyl-CoA (n-C14:0CoA) -> Hydrogen peroxide + Trans-Tetradec-2-enoyl-CoA | peroxisome/glyoxysome | - | POX1 | -
3 hydroxyacyl CoA dehydratase  3 hydroxytetradecanoyl CoA   peroxisomal | (S)-3-Hydroxytetradecanoyl-CoA <-> H2O + Trans-Tetradec-2-enoyl-CoA | peroxisome/glyoxysome | 4.2.1.17, 4.2.1.74 | FOX2 | -
Acyl CoA oxidase  hexacanoyl CoA   peroxisomal | Hexacosanoyl CoA n C260CoA + O2 -> Hydrogen peroxide + Trans Hexacos 2 enoyl CoA | peroxisome/glyoxysome | - | POX1 | -
3 hydroxyacyl CoA dehydratase  3 hydroxyhexacosyl CoA   peroxisomal | H2O + Trans Hexacos 2 enoyl CoA <-> S 3 Hydroxyhexacosyl CoA | peroxisome/glyoxysome | 4.2.1.17 | FOX2 | -
3 hydroxyacyl CoA dehydrogenase  3 oxohexacosyl CoA   peroxisomal | S 3 Hydroxyhexacosyl CoA + NAD+ <-> 3 Oxohexacosyl CoA + H+ + NADH | peroxisome/glyoxysome | 1.1.1.35 | FOX2 | -
Fatty acid  CoA ligase  tetradecanoate | ATP + CoA + Tetradecanoate (n-C14:0) <-> AMP + Diphosphate + Tetradecanoyl-CoA (n-C14:0CoA) | cytosol | - | FAA3 or FAA1 or FAA4 | -
Fatty acid oxidation | 6 CoA + 6 H2O + 6 NAD+ + NADPH + 6 O2 + Tetradecenoyl-CoA (n-C14:1CoA) -> 7 Acetyl-CoA + 6 Hydrogen peroxide + 5 H+ + 6 NADH + NADP+ | peroxisome/glyoxysome | - | (POX1 and FOX2 and DCI1 and POT1 and SPS19) or (POX1 and FOX2 and ECI1 and POT1 and SPS19) or (POX1 and FOX2 and DCI1 and ECI1 and POT1 and SPS19) | -
Fatty acid oxidation | 6 CoA + 6 H2O + 6 NAD+ + 5 O2 + Tetradecenoyl-CoA (n-C14:1CoA) -> 7 Acetyl-CoA + 5 Hydrogen peroxide + 6 H+ + 6 NADH | peroxisome/glyoxysome | - | (POT1 and ECI1 and FOX2 and POX1) or (POT1 and DCI1 and FOX2 and POX1) | -
Fatty acid oxidation | 7 CoA + 7 H2O + Hexadecenoyl-CoA (n-C16:1CoA) + 7 NAD+ + NADPH + 7 O2 -> 8 Acetyl-CoA + 7 Hydrogen peroxide + 6 H+ + 7 NADH + NADP+ | peroxisome/glyoxysome | - | (POX1 and FOX2 and DCI1 and POT1 and SPS19) or (POX1 and FOX2 and ECI1 and POT1 and SPS19) or (POX1 and FOX2 and DCI1 and ECI1 and POT1 and SPS19) | -
Fatty acid oxidation | 7 CoA + 7 H2O + Hexadecenoyl-CoA (n-C16:1CoA) + 7 NAD+ + 6 O2 -> 8 Acetyl-CoA + 6 Hydrogen peroxide + 7 H+ + 7 NADH | peroxisome/glyoxysome | - | (POT1 and ECI1 and FOX2 and POX1) or (POT1 and DCI1 and FOX2 and POX1) | -
Fatty acid oxidation | 8 CoA + 8 H2O + 8 NAD+ + NADPH + 8 O2 + Octadecenoyl-CoA (n-C18:1CoA) -> 9 Acetyl-CoA + 8 Hydrogen peroxide + 7 H+ + 8 NADH + NADP+ | peroxisome/glyoxysome | - | (POX1 and FOX2 and DCI1 and POT1 and SPS19) or (POX1 and FOX2 and ECI1 and POT1 and SPS19) or (POX1 and FOX2 and DCI1 and ECI1 and POT1 and SPS19) | -
Fatty acid oxidation | 8 CoA + 8 H2O + 8 NAD+ + 7 O2 + Octadecenoyl-CoA (n-C18:1CoA) -> 9 Acetyl-CoA + 7 Hydrogen peroxide + 8 H+ + 8 NADH | peroxisome/glyoxysome | - | (POT1 and ECI1 and FOX2 and POX1) or (POT1 and DCI1 and FOX2 and POX1) | -
Fatty acid oxidation | 8 CoA + 8 H2O + 8 NAD+ + 2 NADPH + 8 O2 + Octadecynoyl CoA n C182CoA -> 9 Acetyl-CoA + 8 Hydrogen peroxide + 6 H+ + 8 NADH + 2 NADP+ | peroxisome/glyoxysome | - | (POX1 and FOX2 and ECI1 and POT1 and SPS19) or (POX1 and FOX2 and DCI1 and POT1 and SPS19) or (POX1 and FOX2 and DCI1 and ECI1 and POT1 and SPS19) | -
Fatty acid oxidation | 8 CoA + 8 H2O + 8 NAD+ + NADPH + 7 O2 + Octadecynoyl CoA n C182CoA -> 9 Acetyl-CoA + 7 Hydrogen peroxide + 7 H+ + 8 NADH + NADP+ | peroxisome/glyoxysome | - | (POX1 and FOX2 and ECI1 and POT1 and SPS19) or (POX1 and FOX2 and DCI1 and POT1 and SPS19) | -
Fatty acid oxidation | 8 CoA + 8 H2O + 8 NAD+ + 6 O2 + Octadecynoyl CoA n C182CoA -> 9 Acetyl-CoA + 6 Hydrogen peroxide + 8 H+ + 8 NADH | peroxisome/glyoxysome | - | (POT1 and ECI1 and FOX2 and POX1) or (POT1 and DCI1 and FOX2 and POX1) | -
Fatty acid oxidation  tetradecansoyl CoA   peroxisomal | 3 CoA + 3 H2O + 3 NAD+ + 3 O2 + Tetracosanoyl CoA n C240CoA -> 3 Acetyl-CoA + 3 Hydrogen peroxide + 3 H+ + 3 NADH + Stearoyl-CoA (n-C18:0CoA) | peroxisome/glyoxysome | - | POT1 and FOX2 and POX1 | -
Acyl CoA oxidase  octadecanoyl CoA   peroxisomal | O2 + Stearoyl-CoA (n-C18:0CoA) -> Hydrogen peroxide + Trans-Octadec-2-enoyl-CoA | peroxisome/glyoxysome | - | POX1 | -
3 hydroxyacyl CoA dehydratase  3 hydroxyoctadecanoyl CoA   peroxisomal | (S)-3-Hydroxyoctadecanoyl-CoA <-> H2O + Trans-Octadec-2-enoyl-CoA | peroxisome/glyoxysome | 4.2.1.134, 4.2.1.17 | FOX2 | -
Peroxisomal acyl CoA thioesterase | H2O + Stearoyl-CoA (n-C18:0CoA) -> CoA + H+ + Octadecanoate (n-C18:0) | peroxisome/glyoxysome | 3.1.2.2 | TES1 | -
Fatty acid oxidation  octanoyl CoA   peroxisomal | 3 CoA + 3 H2O + 3 NAD+ + 3 O2 + Octanoyl-CoA (n-C8:0CoA) -> 4 Acetyl-CoA + 3 Hydrogen peroxide + 3 H+ + 3 NADH | peroxisome/glyoxysome | - | POT1 and FOX2 and POX1 | -
3 hydroxyacyl CoA dehydrogenase  3 oxodecanoyl CoA   peroxisomal | 3-Oxodecanoyl-CoA + H+ + NADH <-> (S)-3-Hydroxydecanoyl-CoA + NAD+ | peroxisome/glyoxysome | 1.1.1.211, 1.1.1.35 | FOX2 | -
3 hydroxyacyl CoA dehydrogenase  3 oxodecanoyl CoA   peroxisomal | 3-Oxododecanoyl-CoA + H+ + NADH <-> (S)-3-Hydroxydodecanoyl-CoA + NAD+ | peroxisome/glyoxysome | 1.1.1.211, 1.1.1.35 | FOX2 | -
3 Hydroxyacyl CoA dehydrogenase  3 oxotetradecanoyl CoA   peroxisomal | 3-Oxotetradecanoyl-CoA + H+ + NADH <-> (S)-3-Hydroxytetradecanoyl-CoA + NAD+ | peroxisome/glyoxysome | 1.1.1.211, 1.1.1.35 | FOX2 | -
3 hydroxyacyl CoA dehydrogenase  3 oxohexadecanoyl CoA   peroxisomal | 3-Oxohexadecanoyl-CoA + H+ + NADH <-> (S)-3-Hydroxyhexadecanoyl-CoA + NAD+ | peroxisome/glyoxysome | 1.1.1.211, 1.1.1.35 | FOX2 | -
3 hydroxyacyl CoA dehydratase  3 hydroxyhexadecanoyl CoA   peroxisomal | (S)-3-Hydroxyhexadecanoyl-CoA <-> H2O + Trans-Hexadec-2-enoyl-CoA | peroxisome/glyoxysome | 4.2.1.17, 4.2.1.74 | FOX2 | -
3 hydroxyacyl CoA dehydrogenase  3 oxooctadecanoyl CoA   peroxisomal | 3-Oxooctadecanoyl-CoA + H+ + NADH <-> (S)-3-Hydroxyoctadecanoyl-CoA + NAD+ | peroxisome/glyoxysome | 1.1.1.35 | FOX2 | -
Peroxisomal acyl CoA thioesterase | Decanoyl-CoA (n-C10:0CoA) + H2O -> CoA + Decanoate (n-C10:0) + H+ | peroxisome/glyoxysome | 3.1.2.2 | TES1 | -
Peroxisomal acyl CoA thioesterase | Dodecanoyl-CoA (n-C12:0CoA) + H2O -> CoA + Dodecanoate (n-C12:0) + H+ | peroxisome/glyoxysome | 3.1.2.2 | TES1 | -
Peroxisomal acyl CoA thioesterase | H2O + Tetracosanoyl CoA n C240CoA -> CoA + H+ + Tetracosanoate n C240 | peroxisome/glyoxysome | - | TES1 | -
Peroxisomal acyl CoA thioesterase | H2O + Tetradecanoyl-CoA (n-C14:0CoA) -> CoA + H+ + Tetradecanoate (n-C14:0) | peroxisome/glyoxysome | 3.1.2.2 | TES1 | -
Peroxisomal acyl CoA thioesterase | H2O + Octanoyl-CoA (n-C8:0CoA) -> CoA + H+ + Octanoate (n-C8:0) | peroxisome/glyoxysome | - | TES1 | -

Subsystem: Fatty Acid Degradation